Methionine Metabolism in an organism or community that the file does not name
Subsystem of SRR9205987.asm1 (Gibbons-Lab/2021_microbiome_course_data), a genome-scale metabolic model of an organism or community that the file does not name. It holds 23 reactions and 12 genes.
The model file names no subsystems; reactions are grouped by the subsystem or pathway that their identifiers have in BiGG, VMH, KEGG or MetaCyc, so a group may be only a fragment of its pathway.

reaction | equation | compartment | EC | gene rule | PMID
Homoserine O trans acetylase | Acetyl-CoA + L-Homoserine -> O Acetyl L homoserine + CoA | cytosol | 2.3.1.31 | k141_63_126 or k141_63_127 | -
O acetylhomoserine  thiol  lyase | O Acetyl L homoserine + Methanethiol -> Acetate + H+ + L-Methionine | cytosol | 2.5.1.49 | k141_63_127 or (k141_3_123 and k141_63_127) | -
HCYSS2 | Acetate + H+ + L-Homocysteine + Sulfite + Oxidized thioredoxin -> O Acetyl L homoserine + Reduced thioredoxin + Thiosulfate | cytosol | - | k141_63_127 | -
O acetylhomoserine  thiol  lyase | O Acetyl L homoserine + Hydrogen sulfide -> Acetate + H+ + L-Homocysteine | cytosol | 2.5.1.49 | k141_63_127 | -
Metb1 (rev) | O Acetyl L homoserine + L-Cysteine <-> Acetate + L-Cystathionine + H+ | cytosol | 2.5.1.48 | k141_63_127 | -
Cystathionine g lyase | L-Cystathionine + H2O -> 2-Oxobutanoate + L-Cysteine + Ammonium | cytosol | 4.4.1.1 | k141_63_127 | -
O-succinylhomoserine lyase (L-cysteine) | L-Cysteine + O-Succinyl-L-homoserine -> L-Cystathionine + H+ + Succinate | cytosol | 2.5.1.48 | k141_63_127 | -
Cystathionine b-lyase | L-Cystathionine + H2O -> L-Homocysteine + Ammonium + Pyruvate | cytosol | 4.4.1.8 | k141_44_24 or k141_63_127 | -
Adenosylhomocysteinase | S-Adenosyl-L-homocysteine + H2O <-> Adenosine + L-Homocysteine | cytosol | 3.3.1.1 | k141_41_76 | -
Cystathionine beta synthase | L-Homocysteine + L-Serine -> L-Cystathionine + H2O | cytosol | 4.2.1.22 | k141_3_123 | -
Homocysteine S-methyltransferase | S-Adenosyl-L-methionine + L-Homocysteine -> S-Adenosyl-L-homocysteine + H+ + L-Methionine | cytosol | 2.1.1.10 | k141_35_56 or k141_59_46 | -
Cytosine 5 methyltransferase | S-Adenosyl-L-methionine + Cytosine <-> 5-Methylcytosine + S-Adenosyl-L-homocysteine + H+ | cytosol | 2.1.1.37 | k141_63_157 | -
Methionine adenosyltransferase | ATP + H2O + L-Methionine -> S-Adenosyl-L-methionine + Phosphate + Diphosphate | cytosol | 2.5.1.6 | k141_33_42 | -
Methionine g lyase | H2O + L-Methionine -> 2-Oxobutanoate + Methanethiol + Ammonium | cytosol | 4.4.1.11 | k141_63_127 | -
Methionine oxidation (spontaneous) | Hydrogen peroxide + L-Methionine -> H2O + L-Methionine Sulfoxide | cytosol | - | none (spontaneous) | -
L-methionine-S-oxide reductase | L-Methionine Sulfoxide + Reduced thioredoxin -> H2O + L-Methionine + Oxidized thioredoxin | cytosol | 1.8.4.13, 1.8.4.14 | k141_44_17 or k141_63_217 or (k141_44_17 and k141_63_217) | -
Methionine oxidation 2 (spontaneous) | Hydrogen peroxide + L-Methionine -> H2O + L-methionine-R-sulfoxide | cytosol | - | none (spontaneous) | -
L-methionine-R-sulfoxide reductase | L-methionine-R-sulfoxide + Reduced thioredoxin -> H2O + L-Methionine + Oxidized thioredoxin | cytosol | 1.8.4.14 | k141_44_17 or k141_63_217 or (k141_44_17 and k141_63_217) | -
MS_1 | L-Homocysteine + 5 Methyltetrahydropteroyltri L glutamate C25H36N8O12 <-> Tetrahydropteroyltri L glutamate C24H34N8O12 + L-Methionine | cytosol | - | k141_44_58 | -
Methionine synthase | 5-Methyltetrahydrofolate + L-Homocysteine -> H+ + L-Methionine + 5,6,7,8-Tetrahydrofolate | cytosol | 2.1.1.13 | k141_59_46 | -
O succinylhomoserine lyase  H2S | Hydrogen sulfide + O-Succinyl-L-homoserine <-> L-Homocysteine + Succinate + H+ | cytosol | 2.5.1.-, 2.5.1.48 | k141_63_127 | -
O-succinylhomoserine lyase (H2S) | Hydrogen sulfide + O-Succinyl-L-homoserine <-> H+ + L-Homocysteine + Succinate | cytosol | 2.5.1.-, 2.5.1.48 | k141_63_127 | -
O succinylhomoserine lyase  elimination   reversible | H2O + O-Succinyl-L-homoserine -> 2-Oxobutanoate + H+ + Ammonium + Succinate | cytosol | 2.5.1.48, 4.2.99.9 | k141_63_127 | -

Genes: k141_41_76, k141_63_127, k141_3_123, k141_44_24, k141_63_157, k141_35_56, k141_59_46, k141_63_126, k141_33_42, k141_44_17, k141_63_217, k141_44_58